Fructose and mannose metabolism in Escherichia coli NCCP15647
Subsystem of AGORA2 Escherichia coli NCCP15647, a genome-scale metabolic model of Escherichia coli NCCP15647, version 2.01. It holds 29 reactions and 50 genes.

- 2-(alpha-D-Mannosyl)-3-phosphoglycerate + H2O <=> H+ + 2(alpha-D-Mannosyl)-D-glycerate + phosphate in the cytosol. alpha-D-mannosyl-3-phosphoglycerate phosphohydrolase, encoded by WP_000213425.1.
- beta-D-Fructose 2-phosphate + H2O <=> D-Fructose + H+ + phosphate in the cytosol. D-Fructose 2-phosphate phosphatase, encoded by WP_001307855.1.
- ATP + D-Fructose => ADP + D-Fructose 6-phosphate + H+ in the cytosol. Hexokinase (D-Fructose:ATP) (EC 2.7.1.1, 2.7.1.4), no gene assigned. KEGG R00867; MetaNetX MNXR100614.
- ADP + D-Fructose 6-phosphate <=> AMP + D-Fructose 1,6-bisphosphate + H+ in the cytosol. ADP:D-fructose-6-phosphate 1-phosphotransferase, encoded by WA3_RS0112410 or WP_000621658.1 or WP_001300603.1.
- D-Mannitol 1-phosphate + NAD+ <=> D-Fructose 6-phosphate + H+ + NADH in the cytosol. mannitol-1-phosphate 5-dehydrogenase (EC 1.1.1.17), encoded by (WA3_RS0111610 or WP_071524575.1 or WP_000645430.1 or WP_071525581.1) or (WP_071525581.1 or WP_000645430.1 or WA3_RS0111610 or WP_071524575.1). MetaNetX MNXR83262.
- D-Mannose 6-phosphate <=> D-Fructose 6-phosphate in the cytosol. Mannose-6-Phosphate Isomerase (EC 5.3.1.8), encoded by WA3_RS0105160 or WP_001170701.1 or WA3_RS0125375. KEGG R01819; MetaNetX MNXR101382.
- NAD+ + D-Sorbitol 6-phosphate <=> D-Fructose 6-phosphate + H+ + NADH in the cytosol. sorbitol-6-phosphate dehydrogenase (EC 1.1.1.140), encoded by WA3_RS0111355 or WA3_RS0111355. MetaNetX MNXR84172.
- ATP + D-Fructose => ADP + D-Fructose 1-phosphate + H+ in the cytosol. Ketohexokinase (EC 2.7.1.3), encoded by WA3_RS0101720. Rhea 18148; KEGG R00866; MetaNetX MNXR100936.
- D-Fructose 1-phosphate <=> Dihydroxyacetone phosphate + D-Glyceraldehyde in the cytosol. D-Fructose 1-Phosphate D-Glyceraldehyde-3-Phosphate-Lyase (EC 4.1.2.13), encoded by WA3_RS1000000129480 or WA3_RS0113445. Rhea 30854; KEGG R02568; MetaNetX MNXR99460.
- L-Fuculose 1-phosphate <=> Dihydroxyacetone phosphate + (S)-lactaldehyde in the cytosol. L-fuculose 1-phosphate aldolase (EC 4.1.2.17), encoded by WA3_RS0110830 or WA3_RS0106425. MetaNetX MNXR82812.
- L-Rhamnulose 1-phosphate <=> Dihydroxyacetone phosphate + (S)-lactaldehyde in the cytosol. Rhamnulose-1-phosphate aldolase (EC 4.1.2.19), encoded by WA3_RS0115685 or WP_001179767.1. MetaNetX MNXR84117.
- ATP + D-Glyceraldehyde => ADP + Glyceraldehyde 3-phosphate + H+ in the cytosol. Triokinase (EC 2.7.1.28), encoded by WA3_RS0110675 or WP_001299416.1 or WP_000706355.1. KEGG R01059; MetaNetX MNXR104940.
- D-glucose <=> D-Fructose in the cytosol. xylose isomerase (EC 5.3.1.5), encoded by (WA3_RS0101915 or WP_001149581.1) or (WP_000790009.1 or WA3_RS0107790). MetaNetX MNXR93649.
- ATP + Erythritol <=> ADP + D-Erythritol 4-phosphate in the cytosol. ATP:erythritol 4-phosphotransferase, encoded by WP_000136788.1 or WA3_RS0115560.
- beta-D-fructofuranose 2,6-bisphosphate(4-) + H2O => D-Fructose 6-phosphate + phosphate in the cytosol. Fructose-2, 6-Bisphosphate 2-Phosphatase (EC 3.1.3.46), encoded by WA3_RS0124060. KEGG R02731; MetaNetX MNXR99466.
- L-fucose <=> L-fuculose in the cytosol. L-fucose isomerase (EC 5.3.1.25), encoded by WA3_RS0110820 or WP_000724150.1. MetaNetX MNXR2192.
- ATP + L-fuculose => ADP + L-Fuculose 1-phosphate + H+ in the cytosol. L-fuculokinase (EC 2.7.1.51), encoded by WA3_RS0110815 or WP_000808376.1. MetaNetX MNXR2193.
- ATP + L-fucose => ADP + L-Fucose 1-phosphate + H+ in the cytosol. Fucokinase (EC 2.7.1.52), encoded by WP_000091263.1 or WA3_RS0113910. MetaNetX MNXR99595.
- ATP + D-Mannose => ADP + H+ + D-Mannose 6-phosphate in the cytosol. Hexokinase (D-Mannose:ATP) (EC 2.7.1.1, 2.7.1.7), no gene assigned. Rhea 11031; KEGG R01326; MetaNetX MNXR95795.
- D-Mannose 1-phosphate <=> D-Mannose 6-phosphate in the cytosol. Phosphomannomutase (EC 5.4.2.8), encoded by WA3_RS0125370. Rhea 11143; KEGG R01818; MetaNetX MNXR101729.
- GDP + H+ + D-Mannose 1-phosphate => GDP-alpha-D-mannose(2-) + phosphate in the cytosol. Mannose-1-Phosphate Guanylyltransferase (GDP) (EC 2.7.7.22), encoded by WA3_RS0125375 or WA3_RS0125375. Rhea 12908; KEGG R00883; MetaNetX MNXR101376.
- GDP-alpha-D-mannose(2-) => GDP-4-dehydro-6-deoxy-alpha-D-mannose(2-) + H2O in the cytosol. GDP-D-Mannose Dehydratase (EC 4.2.1.47), encoded by WP_000048190.1 or WA3_RS0125395. Rhea 23823; KEGG R00888; MetaNetX MNXR100377.
- GDP-4-dehydro-6-deoxy-alpha-D-mannose(2-) + H+ + NADPH => GDP-L-fucose(2-) + NADP+ in the cytosol. GDP-L-Fucose Synthase (EC 1.1.1.271), encoded by WA3_RS0125390. Rhea 18888; KEGG R05692; MetaNetX MNXR100108.
- H2O + mannotriose (beta-1,4) <=> D-Galactose + Melibiose in the cytosol. Alpha-galactosidase (EC 3.2.1.22), encoded by WA3_RS0108265. MetaNetX MNXR79744.
- H2O + D-Mannitol 1-phosphate => D-Mannitol + phosphate in the cytosol. mannitol 1 phosphatase, encoded by WA3_RS0109510. MetaNetX MNXR33003.
- L-Rhamnose <=> L-Rhamnulose in the cytosol. L-rhamnose isomerase (EC 5.3.1.14), encoded by (WA3_RS0115680 or WP_001442301.1) or (WP_001442301.1 or WA3_RS0115680). MetaNetX MNXR4630.
- ATP + L-Rhamnulose => ADP + H+ + L-Rhamnulose 1-phosphate in the cytosol. rhamnulokinase (EC 2.7.1.5), encoded by WP_000144050.1 or WA3_RS0115675. MetaNetX MNXR4631.
- H2O + NAD+ + Salicylaldehyde <=> 2 H+ + NADH + Salicylic acid, o-Hydroxybenzoic acid in the cytosol. salicylaldehyde:NAD+ oxidoreductase, encoded by WP_001289165.1 or WA3_RS0116695 or WP_000799956.1.
- NADPH + L-Sorbose 1-phosphate <=> NADP+ + D-Sorbitol 6-phosphate in the cytosol. L-sorbose 1-phosphate reductase (EC 1.1.1.-), encoded by WP_000853221.1. MetaNetX MNXR59462.